AGORA2 Escherichia coli DEC11A: Methionine and cysteine metabolism
Organism: Escherichia coli DEC11A
29 reactions and 39 genes.

reaction | equation | compartment | EC | gene rule | PMID
HSST: homoserine O-succinyltransferase | L-homoserine + Succinyl-CoA => CoA + O-Succinyl-L-homoserine | cytosol | 2.3.1.46 | 868186.3.4628.peg | -
SHSL1r: O-succinylhomoserine lyase reversible | L-cysteine + O-Succinyl-L-homoserine <=> L-cystathionine + H+ + Succinate | cytosol | 4.2.99.9 | WP_001298967.1 or BE91_RS03050 | -
CYSTL: cystathionine b-lyase | L-cystathionine + H2O => L-homocysteine + Ammonium + Pyruvate | cytosol | 4.4.1.8 | 868186.3.3577_18.peg | -
CYSTS: Cystathionine Beta-Synthase | L-homocysteine + L-serine => L-cystathionine + H2O | cytosol | 4.2.1.22 | 868186.3.2763_5.peg or 868186.3.2769_7.peg | -
METS: Methionine Synthase | 5-Methyltetrahydrofolate + L-homocysteine => H+ + L-methionine + 5,6,7,8-Tetrahydrofolate | cytosol | 2.1.1.13 | 868186.3.4635.peg | -
METAT: Methionine Adenosyltransferase | ATP + H2O + L-methionine => S-Adenosyl-L-methionine + phosphate + Diphosphate | cytosol | 2.5.1.6 | BE91_RS08435 | -
5MTHCYST: Methyltransferase | 5 Methyltetrahydropteroyltri L glutamate + S-Adenosyl-L-homocysteine + H+ <=> S-Adenosyl-L-methionine + Tetrahydropteroyltri L glutamate | cytosol | 2.1.1.- | BE91_RS03615 | -
AMETCMT: S-adenosyl-L-methionine:(S)-coclaurine-N-methyltransferase | S-Adenosyl-L-methionine + (S)-Coclaurine <=> S-Adenosyl-L-homocysteine + H+ + (S)-N-Methylcoclaurine | cytosol | - | WP_001286554.1 or BE91_RS15800 | -
AHCYSNS_r: S-adenosylhomocysteine nucleosidase reversible | S-Adenosyl-L-homocysteine + H2O <=> Adenine + S-Ribosyl-L-homocysteine | cytosol | 3.2.2.9 | BE91_RS23555 and BE91_RS23555 | -
RHCCE: S-ribosylhomocysteine cleavage enzyme | S-Ribosyl-L-homocysteine => 4,5-dihydroxy-2,3-pentanedione + L-homocysteine | cytosol | 4.4.1.21 | WP_001130210.1 or BE91_RS09880 | -
MTHPTGHM: 5 methyltetrahydropteroyltriglutamate homocysteine S methyltransferase | 5 Methyltetrahydropteroyltri L glutamate + L-homocysteine => L-methionine + Tetrahydropteroyltri L glutamate | cytosol | 2.1.1.14 | 868186.3.4443_18.peg | -
METGL: methionine g lyase | H2O + L-methionine => 2-Oxobutanoate + Methanethiol + Ammonium | cytosol | 4.4.1.11 | BE91_RS13650 | -
SHSL4r: O-succinylhomoserine lyase (elimination), reversible | H2O + O-Succinyl-L-homoserine <=> 2-Oxobutanoate + H+ + Ammonium + Succinate | cytosol | 4.2.99.9 | BE91_RS03050 or WP_001298967.1 | -
METML: L-methionine methanethiol-lyase | L-methionine <=> 2-Aminobut-2-enoate + Methanethiol | cytosol | - | BE91_RS13650 | -
METSOXR1r: L-methionine-S-oxide reductase, reversible | L-Methionine Sulfoxide + Reduced thioredoxin <=> H2O + L-methionine + Oxidized thioredoxin | cytosol | 1.8.4.13, 1.8.4.14 | BE91_RS01590 | -
CYSS3r: cysteine synthase (Thiosulfate) | O-Acetyl-L-serine + Reduced thioredoxin + thiosulfate(2-) <=> Acetate + L-cysteine + H+ + Sulfite + Oxidized thioredoxin | cytosol | 2.5.1.47 | BE91_RS11465 | -
CYSDS: Cysteine Desulfhydrase | L-cysteine + H2O => Hydrogen sulfide + Ammonium + Pyruvate | cytosol | 4.4.1.1 | BE91_RS07740 or WP_001295517.1 | -
CYSS: cysteine synthase | O-Acetyl-L-serine + Hydrogen sulfide => Acetate + L-cysteine + H+ | cytosol | 2.5.1.47 | 868186.3.2763_5.peg or 868186.3.2769_7.peg | -
CYSTA: Cysteine Transaminase | 2-Oxoglutarate + L-cysteine <=> L-glutamate + 3-mercaptopyruvate | cytosol | 2.6.1.1, 2.6.1.3 | WP_000612044.1 | -
UNK3: 2-keto-4-methylthiobutyrate transamination | 2-keto-4-methylthiobutyrate + L-glutamate => 2-Oxoglutarate + L-methionine | cytosol | 2.6.1.5, 2.6.1.57 | BE91_RS21710 | -
HMR_6515: 3-Mercaptopyruvate:Cyanide Sulfurtransferase | 3-mercaptopyruvate + Sulfite => Pyruvate + thiosulfate(2-) | cytosol | 2.8.1.2 | BE91_RS20675 or WP_000951213.1 | -
SLBSL: 3-sulfolactate bisulfite-lyase | 3-Sulfolactate <=> H+ + Pyruvate + Sulfite | cytosol | - | WP_001237796.1 or BE91_RS15195 | -
MCLOR: 3-Mercaptolactate:NAD+ Oxidoreductase | 3-Mercaptolactate + NAD+ <=> H+ + 3-mercaptopyruvate + NADH | cytosol | 1.1.1.27 | BE91_RS04695 | -
MCPST: 3-Mercaptopyruvate Sulfurtransferase | hydrogen cyanide + 3-mercaptopyruvate => H+ + Pyruvate + thiocyanate | cytosol | 2.8.1.2 | WP_000951213.1 or BE91_RS20675 | -
METB1: O-Acetyl-L-homoserine succinate-lyase (adding cysteine) | O-Acetyl-L-homoserine + L-cysteine => Acetate + L-cystathionine + H+ | cytosol | 2.5.1.48 | 868186.3.4562.peg | -
AMTH3A3CPT: S-adenosyl-L-methionine:S-adenosyl-L-methionine 3-amino-3-carboxypropyltransferase | 3 S-Adenosyl-L-methionine <=> 3 5-Methylthioadenosine + 4 H+ + Nicotianamine | cytosol | - | BE91_RS11465 | -
RE3009C | Phosphoadenosine phosphosulfate + Reduced thioredoxin => 2 H+ + adenosine 3,5-bismonophosphate(4-) + Sulfite + Oxidized thioredoxin | cytosol | - | (unknown gene and BE91_RS09475) or (WP_000213028.1 or WP_000526490.1 or WP_000534648.1) | -
SERATi: Serine acetyltransferase (EC 2.3.1.30) | Acetyl-CoA + L-serine => O-Acetyl-L-serine + CoA | cytosol | 2.3.1.30 | 868186.3.263_4.peg or 868186.3.4228_1.peg | -
r0060: L-Serine Ammonia-Lyase Ec:4.3.1.17 | L-serine => Ammonium + Pyruvate | cytosol | 4.3.1.17 | WP_000624298.1 or WP_000622115.1 or ((BE91_RS14420 or BE91_RS07095 or BE91_RS09300) and (BE91_RS14420 or BE91_RS07095 or BE91_RS09300)) | -

Genes: BE91_RS03615, BE91_RS23555, WP_001286554.1, BE91_RS15800, BE91_RS11465, BE91_RS07740, WP_001295517.1, 868186.3.2763_5.peg, 868186.3.2769_7.peg, WP_000612044.1, 868186.3.3577_18.peg, BE91_RS20675, WP_000951213.1, 868186.3.4628.peg, BE91_RS04695, BE91_RS08435, 868186.3.4562.peg, BE91_RS13650, 868186.3.4635.peg, BE91_RS01590, 868186.3.4443_18.peg, BE91_RS09475, WP_000213028.1, WP_000526490.1, WP_000534648.1, WP_001130210.1, BE91_RS09880, 868186.3.263_4.peg, 868186.3.4228_1.peg, WP_001298967.1, BE91_RS03050, WP_001237796.1, BE91_RS15195, BE91_RS21710, WP_000624298.1, WP_000622115.1, BE91_RS14420, BE91_RS07095, BE91_RS09300